Reactions with no subsystem in [Haemophilus] ducreyi 35000HP (part 2 of 2)
Subsystem of KBase model GCF_000007945.1, a genome-scale metabolic model of [Haemophilus] ducreyi 35000HP. It holds 192 reactions and 141 genes.

90. 13-methyl-tetra-decanoyl-ACP:malonyl-[acyl-carrier-protein] C-acyltransferase (decarboxylating), EC 2.3.1.0
   Malonyl-acyl-carrierprotein- + 13-methyl-tetra-decanoyl-ACP => CO2 + ACP + 15-methyl-3-oxo-hexa-decanoyl-ACP  (cytosol)
   Genes: HD_RS03145

91. 15-methyl-3-oxo-hexa-decanoyl-ACP:NADP+ oxidoreductase, EC 1.1.1.0
   NADPH + H+ + 15-methyl-3-oxo-hexa-decanoyl-ACP => NADP + 15-methyl-3-hydroxy-hexa-decanoyl-ACP  (cytosol)

92. 15-methyl-3-hydroxy-hexa-decanoyl-ACP hydro-lyase, EC 4.2.1.0
   15-methyl-3-hydroxy-hexa-decanoyl-ACP => H2O + 15-methyl-trans-hexa-dec-2-enoyl-ACP  (cytosol)

93. 15-methyl-trans-hexa-dec-2-enoyl-ACP:NAD+ oxidoreductase (A-specific), EC 1.3.1.0
   NADH + H+ + 15-methyl-trans-hexa-dec-2-enoyl-ACP => NAD + 15-methyl-hexa-decanoyl-ACP  (cytosol)
   Genes: HD_RS05170

94. 4-methyl-3-oxo-hexanoyl-ACP:NADP+ oxidoreductase, EC 1.1.1.0
   NADPH + H+ + 4-methyl-3-oxo-hexanoyl-ACP => NADP + 4-methyl-3-hydroxy-hexanoyl-ACP  (cytosol)

95. 4-methyl-3-hydroxy-hexanoyl-ACP hydro-lyase, EC 4.2.1.0
   4-methyl-3-hydroxy-hexanoyl-ACP => H2O + 4-methyl-trans-hex-2-enoyl-ACP  (cytosol)

96. 4-methyl-trans-hex-2-enoyl-ACP:NAD+ oxidoreductase (A-specific), EC 1.3.1.0
   NADH + H+ + 4-methyl-trans-hex-2-enoyl-ACP => NAD + 4-methyl-hexanoyl-ACP  (cytosol)
   Genes: HD_RS05170

97. 4-methyl-hexanoyl-ACP:malonyl-[acyl-carrier-protein] C-acyltransferase (decarboxylating), EC 2.3.1.0
   Malonyl-acyl-carrierprotein- + 4-methyl-hexanoyl-ACP => CO2 + ACP + 6-methyl-3-oxo-octanoyl-ACP  (cytosol)
   Genes: HD_RS03145

98. 6-methyl-3-oxo-octanoyl-ACP:NADP+ oxidoreductase, EC 1.1.1.0
   NADPH + H+ + 6-methyl-3-oxo-octanoyl-ACP => NADP + 6-methyl-3-hydroxy-octanoyl-ACP  (cytosol)

99. 6-methyl-3-hydroxy-octanoyl-ACP hydro-lyase, EC 4.2.1.0
   6-methyl-3-hydroxy-octanoyl-ACP => H2O + 6-methyl-trans-oct-2-enoyl-ACP  (cytosol)

100. 6-methyl-trans-oct-2-enoyl-ACP:NAD+ oxidoreductase (A-specific), EC 1.3.1.0
   NADH + H+ + 6-methyl-trans-oct-2-enoyl-ACP => NAD + 6-methyl-octanoyl-ACP  (cytosol)
   Genes: HD_RS05170

101. 6-methyl-octanoyl-ACP:malonyl-[acyl-carrier-protein] C-acyltransferase (decarboxylating), EC 2.3.1.0
   Malonyl-acyl-carrierprotein- + 6-methyl-octanoyl-ACP => CO2 + ACP + 8-methyl-3-oxo-decanoyl-ACP  (cytosol)
   Genes: HD_RS03145

102. 8-methyl-3-oxo-decanoyl-ACP:NADP+ oxidoreductase, EC 1.1.1.0
   NADPH + H+ + 8-methyl-3-oxo-decanoyl-ACP => NADP + 8-methyl-3-hydroxy-decanoyl-ACP  (cytosol)

103. 8-methyl-3-hydroxy-decanoyl-ACP hydro-lyase, EC 4.2.1.0
   8-methyl-3-hydroxy-decanoyl-ACP => H2O + 8-methyl-trans-dec-2-enoyl-ACP  (cytosol)

104. 8-methyl-trans-dec-2-enoyl-ACP:NAD+ oxidoreductase (A-specific), EC 1.3.1.0
   NADH + H+ + 8-methyl-trans-dec-2-enoyl-ACP => NAD + 8-methyl-decanoyl-ACP  (cytosol)
   Genes: HD_RS05170

105. 8-methyl-decanoyl-ACP:malonyl-[acyl-carrier-protein] C-acyltransferase (decarboxylating), EC 2.3.1.0
   Malonyl-acyl-carrierprotein- + 8-methyl-decanoyl-ACP => CO2 + ACP + 10-methyl-3-oxo-dodecanoyl-ACP  (cytosol)
   Genes: HD_RS03145

106. 10-methyl-3-oxo-dodecanoyl-ACP:NADP+ oxidoreductase, EC 1.1.1.0
   NADPH + H+ + 10-methyl-3-oxo-dodecanoyl-ACP => NADP + 10-methyl-3-hydroxy-dodecanoyl-ACP  (cytosol)

107. 10-methyl-3-hydroxy-dodecanoyl-ACP hydro-lyase, EC 4.2.1.0
   10-methyl-3-hydroxy-dodecanoyl-ACP => H2O + 10-methyl-trans-dodec-2-enoyl-ACP  (cytosol)

108. 10-methyl-trans-dodec-2-enoyl-ACP:NAD+ oxidoreductase (A-specific), EC 1.3.1.0
   NADH + H+ + 10-methyl-trans-dodec-2-enoyl-ACP => NAD + 10-methyl-dodecanoyl-ACP  (cytosol)
   Genes: HD_RS05170

109. 10-methyl-dodecanoyl-ACP:malonyl-[acyl-carrier-protein] C-acyltransferase (decarboxylating), EC 2.3.1.0
   Malonyl-acyl-carrierprotein- + 10-methyl-dodecanoyl-ACP => CO2 + ACP + 12-methyl-3-oxo-tetra-decanoyl-ACP  (cytosol)
   Genes: HD_RS03145

110. 12-methyl-3-oxo-tetra-decanoyl-ACP:NADP+ oxidoreductase, EC 1.1.1.0
   NADPH + H+ + 12-methyl-3-oxo-tetra-decanoyl-ACP => NADP + 12-methyl-3-hydroxy-tetra-decanoyl-ACP  (cytosol)

111. 12-methyl-3-hydroxy-tetra-decanoyl-ACP hydro-lyase, EC 4.2.1.0
   12-methyl-3-hydroxy-tetra-decanoyl-ACP => H2O + 12-methyl-trans-tetra-dec-2-enoyl-ACP  (cytosol)

112. 12-methyl-trans-tetra-dec-2-enoyl-ACP:NAD+ oxidoreductase (A-specific), EC 1.3.1.0
   NADH + H+ + 12-methyl-trans-tetra-dec-2-enoyl-ACP => NAD + 12-methyl-tetra-decanoyl-ACP  (cytosol)
   Genes: HD_RS05170

113. 12-methyl-tetra-decanoyl-ACP:malonyl-[acyl-carrier-protein] C-acyltransferase (decarboxylating), EC 2.3.1.0
   Malonyl-acyl-carrierprotein- + 12-methyl-tetra-decanoyl-ACP => CO2 + ACP + 14-methyl-3-oxo-hexa-decanoyl-ACP  (cytosol)
   Genes: HD_RS03145

114. 14-methyl-3-oxo-hexa-decanoyl-ACP:NADP+ oxidoreductase, EC 1.1.1.0
   NADPH + H+ + 14-methyl-3-oxo-hexa-decanoyl-ACP => NADP + 14-methyl-3-hydroxy-hexa-decanoyl-ACP  (cytosol)

115. 14-methyl-3-hydroxy-hexa-decanoyl-ACP hydro-lyase, EC 4.2.1.0
   14-methyl-3-hydroxy-hexa-decanoyl-ACP => H2O + 14-methyl-trans-hexa-dec-2-enoyl-ACP  (cytosol)

116. 14-methyl-trans-hexa-dec-2-enoyl-ACP:NAD+ oxidoreductase (A-specific), EC 1.3.1.0
   NADH + H+ + 14-methyl-trans-hexa-dec-2-enoyl-ACP => NAD + 14-methyl-hexa-decanoyl-ACP  (cytosol)
   Genes: HD_RS05170

117. DNA replication
   => DNA replication  (cytosol)
   Genes: HD_RS07930 and HD_RS04265 and HD_RS04655 and HD_RS03560 and HD_RS06715 and HD_RS02525 and HD_RS06450 and HD_RS05660 and HD_RS03405 and HD_RS02240 and HD_RS03485 and HD_RS07120 and HD_RS02815 and HD_RS07450 and HD_RS03490 and HD_RS05240

118. rxn12008, EC 2.5.1.-
   Isopentenyldiphosphate + all-trans-Heptaprenyl diphosphate => PPi + H+ + Farnesylfarnesylgeraniol  (cytosol)
   Genes: HD_RS02865

119. aminopeptidase, EC 3.4.13.18
   H2O + gly-asp-L <=> Glycine + L-Aspartate  (cytosol)
   Genes: HD_RS00985 or HD_RS02255 or HD_RS04015 or HD_RS07505 or HD_RS04800

120. Gly-Phe aminopeptidase, EC 3.4.11.2
   H2O + Gly-Phe <=> Glycine + L-Phenylalanine  (cytosol)
   Genes: HD_RS00985 or HD_RS02255 or HD_RS04015 or HD_RS07505 or HD_RS04800

121. aminopeptidase, EC 3.4.13.18
   H2O + L-alanylglycine <=> Glycine + L-Alanine  (cytosol)
   Genes: HD_RS00985 or HD_RS02255 or HD_RS04015 or HD_RS07505 or HD_RS04800

122. Gly-Try aminopeptidase, EC 3.4.11.2
   H2O + Gly-Tyr <=> Glycine + L-Tyrosine  (cytosol)
   Genes: HD_RS00985 or HD_RS02255 or HD_RS04015 or HD_RS07505 or HD_RS04800

123. aminopeptidase, EC 3.4.13.18
   H2O + Gly-Gln <=> Glycine + L-Glutamine  (cytosol)
   Genes: HD_RS00985 or HD_RS02255 or HD_RS04015 or HD_RS07505 or HD_RS04800

124. Gly-Cys aminopeptidase, EC 3.4.11.2
   H2O + Gly-Cys <=> Glycine + L-Cysteine  (cytosol)
   Genes: HD_RS00985 or HD_RS02255 or HD_RS04015 or HD_RS07505 or HD_RS04800

125. methionyl aminopeptidase
   H2O + gly-glu-L <=> L-Glutamate + Glycine  (cytosol)
   Genes: HD_RS00985 or HD_RS02255 or HD_RS04015 or HD_RS07505 or HD_RS04800

126. 10-Formyltetrahydrofolate:L-glutamate ligase (ADP-forming), EC 6.3.2.12, 6.3.2.17
   ATP + L-Glutamate + 10-Formyltetrahydrofolate => ADP + Phosphate + H+ + 10-Formyl-THF-L-glutamate  (cytosol)
   Genes: HD_RS05990

127. methionyl aminopeptidase
   H2O + ala-L-glu-L <=> L-Glutamate + L-Alanine  (cytosol)
   Genes: HD_RS00985 or HD_RS02255 or HD_RS04015 or HD_RS07505 or HD_RS04800

128. 4-Hydroxy-L-glutamate:2-oxoglutarate aminotransferase, EC 2.6.1.23
   2-Oxoglutarate + 4-Hydroxy-L-glutamate <=> L-Glutamate + 4-Hydroxy-2-oxoglutarate  (cytosol)
   Genes: HD_RS05785

129. methionyl aminopeptidase
   H2O + ala-L-Thr-L <=> L-Alanine + L-Threonine  (cytosol)
   Genes: HD_RS00985 or HD_RS02255 or HD_RS04015 or HD_RS07505 or HD_RS04800

130. aminopeptidase, EC 3.4.13.18
   H2O + Ala-Gln <=> L-Alanine + L-Glutamine  (cytosol)
   Genes: HD_RS00985 or HD_RS02255 or HD_RS04015 or HD_RS07505 or HD_RS04800

131. aminopeptidase, EC 3.4.13.18
   H2O + ala-L-asp-L <=> L-Alanine + L-Aspartate  (cytosol)
   Genes: HD_RS00985 or HD_RS02255 or HD_RS04015 or HD_RS07505 or HD_RS04800

132. aminopeptidase, EC 3.4.13.18
   H2O + Ala-His <=> L-Alanine + L-Histidine  (cytosol)
   Genes: HD_RS00985 or HD_RS02255 or HD_RS04015 or HD_RS07505 or HD_RS04800

133. methionyl aminopeptidase
   H2O + H+ + met-L-ala-L <=> L-Alanine + L-Methionine  (cytosol)
   Genes: HD_RS00985 or HD_RS02255 or HD_RS04015 or HD_RS07505 or HD_RS04800

134. aminopeptidase, EC 3.4.13.18
   H2O + Gly-Met <=> Glycine + L-Methionine  (cytosol)
   Genes: HD_RS00985 or HD_RS02255 or HD_RS04015 or HD_RS07505 or HD_RS04800

135. Gly-Leu aminopeptidase, EC 3.4.11.2
   H2O + Gly-Leu <=> Glycine + L-Leucine  (cytosol)
   Genes: HD_RS00985 or HD_RS02255 or HD_RS04015 or HD_RS07505 or HD_RS04800

136. methionyl aminopeptidase
   H2O + gly-asn-L <=> Glycine + L-Asparagine  (cytosol)
   Genes: HD_RS00985 or HD_RS02255 or HD_RS04015 or HD_RS07505 or HD_RS04800

137. Threonine dehydrogenase
   NADH + Acetate + Glycine + 2 H+ => H2O + NAD + L-Threonine  (cytosol)

138. NAD kinase (dTTP), EC 2.7.1.23
   NAD + TTP <=> NADP + H+ + dTDP  (cytosol)
   Genes: HD_RS07375

139. palmitoyl-lipoteichoic acid synthesis (n=24), linked, N-acetylglucosamine substituted, EC 2.7.8.-
   24 UDP-N-acetylglucosamine + Palmitoyllipoteichoic acid (n=24), linked, unsubstituted <=> 24 UDP + Palmitoyllipoteichoic acid (n=24), linked, N-acetyl-D-glucosamine  (cytosol)
   Genes: HD_RS07585

140. methionyl aminopeptidase
   H2O + gly-pro-L => Glycine + L-Proline  (cytosol)
   Genes: HD_RS00985 or HD_RS02255 or HD_RS04015 or HD_RS07505 or HD_RS04800

141. anteisopentadecanoyl-lipoteichoic acid synthesis (n=24), linked, N-acetylglucosamine substituted, EC 2.7.8.-
   24 UDP-N-acetylglucosamine + Anteisopentadecanoyllipoteichoic acid (n=24), linked, unsubstituted <=> 24 UDP + Anteisopentadecanoyllipoteichoic acid (n=24), linked, N-acetyl-D-glucosamine  (cytosol)
   Genes: HD_RS07585

142. NCAIR synthetase and NCAIR mutase
   ATP + H2CO3 + AIR => ADP + Phosphate + H+ + 5'-Phosphoribosyl-4-carboxy-5-aminoimidazole  (cytosol)
   Genes: HD_RS05795

143. 14-methyl-trans-pentadec-2-enoyl-ACP:NAD+ oxidoreductase (A-specific), EC 1.3.1.0
   NADH + H+ + 14-methyl-trans-pentadec-2-enoyl-ACP => NAD + 14-methyl-pentadecanoyl-ACP  (cytosol)
   Genes: HD_RS05170

144. Acetyl-CoA:carbon-dioxide ligase (ADP-forming), EC 6.4.1.2
   Acetyl-CoA + Carboxybiotin-carboxyl-carrier protein => Malonyl-CoA + Holo-[carboxylase]  (cytosol)
   Genes: HD_RS05995 and HD_RS00230

145. 10-methyl-trans-undec-2-enoyl-ACP:NAD+ oxidoreductase (A-specific), EC 1.3.1.0
   NADH + H+ + 10-methyl-trans-undec-2-enoyl-ACP => NAD + 10-methyl-undecanoyl-ACP  (cytosol)
   Genes: HD_RS05170

146. 10-methyl-undecanoyl-ACP:malonyl-[acyl-carrier-protein] C-acyltransferase (decarboxylating), EC 2.3.1.0
   Malonyl-acyl-carrierprotein- + 10-methyl-undecanoyl-ACP => CO2 + ACP + 12-methyl-3-oxo-tridecanoyl-ACP  (cytosol)
   Genes: HD_RS03145

147. 6-methyl-trans-hept-2-enoyl-ACP:NAD+ oxidoreductase (A-specific), EC 1.3.1.0
   NADH + H+ + 6-methyl-trans-hept-2-enoyl-ACP => NAD + 6-methyl-heptanoyl-ACP  (cytosol)
   Genes: HD_RS05170

148. 6-methyl-heptanoyl-ACP:malonyl-[acyl-carrier-protein] C-acyltransferase (decarboxylating), EC 2.3.1.0
   Malonyl-acyl-carrierprotein- + 6-methyl-heptanoyl-ACP => CO2 + ACP + 8-methyl-3-oxo-nonanoyl-ACP  (cytosol)
   Genes: HD_RS03145

149. guanylate kinase (GMP:dATP)
   H+ + dATP + GMP <=> GDP + dADP  (cytosol)
   Genes: HD_RS07495

150. RNA transcription
   => RNA transcription  (cytosol)
   Genes: HD_RS03060 and HD_RS08005 and HD_RS04695 and HD_RS07685 and HD_RS06535 and HD_RS07680 and HD_RS07985 and HD_RS02820 and HD_RS05975 and HD_RS04490

151. aminopeptidase, EC 3.4.13.18
   H2O + Ala-Leu => L-Alanine + L-Leucine  (cytosol)
   Genes: HD_RS00985 or HD_RS02255 or HD_RS04015 or HD_RS07505 or HD_RS04800

152. Protein biosynthesis
   => Protein biosynthesis  (cytosol)
   Genes: HD_RS08025 and HD_RS08060 and HD_RS02680 and HD_RS07090 and HD_RS07980 and HD_RS06080 and HD_RS08075 and HD_RS07695 and HD_RS08065 and HD_RS04325 and HD_RS00795 and HD_RS08080 and HD_RS08110 and HD_RS08045 and HD_RS08010 and HD_RS07690 and HD_RS06075 and HD_RS08090 and HD_RS08015 and HD_RS08055 and HD_RS04355 and HD_RS02740 and HD_RS05385 and HD_RS04320 and HD_RS01065 and HD_RS08140 and HD_RS07900 and HD_RS01085 and HD_RS08000 and HD_RS04500 and HD_RS07700 and HD_RS08050 and HD_RS03065 and HD_RS06110 and HD_RS05750 and HD_RS04670 and HD_RS07360 and HD_RS08160 and HD_RS07370 and HD_RS08020 and HD_RS02685 and HD_RS00105 and HD_RS01325 and HD_RS02965 and HD_RS07355 and HD_RS07965 and HD_RS02810 and HD_RS00800 and HD_RS08115 and HD_RS08035 and HD_RS02825 and HD_RS06510 and HD_RS07995 and HD_RS08100 and HD_RS08040 and HD_RS08130 and HD_RS07970 and HD_RS03135 and HD_RS04310 and HD_RS08070 and HD_RS00685 and HD_RS02960 and HD_RS05820 and HD_RS08125 and HD_RS08120 and HD_RS07030 and HD_RS02425 and HD_RS08095 and HD_RS04665 and HD_RS08135 and HD_RS04290 and HD_RS08315 and HD_RS08105 and HD_RS06115 and HD_RS07895

153. dTDP-4-amino-4,6-dideoxy-D-glucose acetyltransferase
   Acetyl-CoA + dTDP-4-amino-4,6-dideoxy-D-glucose => CoA + H+ + dTDP-4-acetamido-4,6-dideoxy-D-galactose  (cytosol)
   Genes: HD_RS07570

154. Adenosine 3',5'-bisphosphate 3'-phosphohydrolase, EC 3.1.3.7
   H2O + Adenosine 3-5-bisphosphate => Phosphate + AMP  (cytosol)
   Genes: HD_RS03440

155. citrate oxaloacetate-lyase (forming acetate from the pro-S carboxymethyl group of citrate), EC 4.1.3.6
   Citrate <=> Acetate + Oxaloacetate  (cytosol)
   Genes: HD_RS05090 or HD_RS05095 or HD_RS05085

156. 3-Oxooctodecanoyl-ACP:malonyl-[acyl-carrier-protein] C-acyltransferase (decarboxylating), EC 2.3.1.0
   hexadecanoyl-acp + Malonyl-acyl-carrierprotein- => CO2 + ACP + 3-Oxooctodecanoyl-ACP  (cytosol)
   Genes: HD_RS03145

157. isopentadecanoyl-lipoteichoic acid synthesis (n=24), linked, N-acetylglucosamine substituted, EC 2.7.8.-
   24 UDP-N-acetylglucosamine + Isopentadecanoyllipoteichoic acid (n=24), linked, unsubstituted <=> 24 UDP + Isopentadecanoyllipoteichoic acid (n=24), linked, N-acetyl-D-glucosamine  (cytosol)
   Genes: HD_RS07585

158. rxn04132
   H2O + 5-Hydroxyisourate => CO2 + H+ + (R)-Allantoin  (cytosol)

159. D-mannose-6-phosphate aldose-ketose-isomerase, EC 5.3.1.8
   D-mannose-6-phosphate <=> D-fructose-6-phosphate  (cytosol)
   Genes: HD_RS03100

160. D-glucose-6-phosphate aldose-ketose-isomerase, EC 5.3.1.9
   D-glucose-6-phosphate <=> D-fructose-6-phosphate  (cytosol)
   Genes: HD_RS01745

161. isoheptadecanoyl-lipoteichoic acid synthesis (n=24), linked, N-acetylglucosamine substituted, EC 2.7.8.-
   24 UDP-N-acetylglucosamine + Isoheptadecanoyllipoteichoic acid (n=24), linked, unsubstituted <=> 24 UDP + Isoheptadecanoyllipoteichoic acid (n=24), linked, N-acetyl-D-glucosamine  (cytosol)
   Genes: HD_RS07585

162. 4-methyl-trans-pent-2-enoyl-ACP:NAD+ oxidoreductase (A-specific), EC 1.3.1.0
   NADH + H+ + 4-methyl-trans-pent-2-enoyl-ACP => NAD + 4-methyl-pentanoyl-ACP  (cytosol)
   Genes: HD_RS05170

163. 4-methyl-pentanoyl-ACP:malonyl-[acyl-carrier-protein] C-acyltransferase (decarboxylating), EC 2.3.1.0
   Malonyl-acyl-carrierprotein- + 4-methyl-pentanoyl-ACP => CO2 + ACP + 6-methyl-3-oxo-heptanoyl-ACP  (cytosol)
   Genes: HD_RS03145

164. 12-methyl-trans-tridec-2-enoyl-ACP:NAD+ oxidoreductase (A-specific), EC 1.3.1.0
   NADH + H+ + 12-methyl-trans-tridec-2-enoyl-ACP => NAD + 12-methyl-tridecanoyl-ACP  (cytosol)
   Genes: HD_RS05170

165. 12-methyl-tridecanoyl-ACP:malonyl-[acyl-carrier-protein] C-acyltransferase (decarboxylating), EC 2.3.1.0
   Malonyl-acyl-carrierprotein- + 12-methyl-tridecanoyl-ACP => CO2 + ACP + 14-methyl-3-oxo-pentadecanoyl-ACP  (cytosol)
   Genes: HD_RS03145

166. glycerol-3-phosphate: acyl-coa acyltransferase (16:0), EC 2.3.1.15
   H+ + Glycerol-3-phosphate + Palmitoyl-CoA => CoA + 1-hexadecanoyl-sn-glycerol 3-phosphate  (cytosol)
   Genes: HD_RS02230 or (HD_RS03140 and HD_RS04020)

167. palmitoyl-1-acylglycerol-3-phosphate O-acyltransferase, EC 2.3.1.51
   Palmitoyl-CoA + 1-hexadecanoyl-sn-glycerol 3-phosphate => CoA + 1,2-dihexadecanoyl-sn-glycerol 3-phosphate  (cytosol)
   Genes: HD_RS00220

168. stearoyl-lipoteichoic acid synthesis (n=24), linked, N-acetylglucosamine substituted, EC 2.7.8.-
   24 UDP-N-acetylglucosamine + Stearoyllipoteichoic acid (n=24), linked, unsubstituted <=> 24 UDP + Stearoyllipoteichoic acid (n=24), linked, N-acetyl-D-glucosamine  (cytosol)
   Genes: HD_RS07585

169. Dihydrolipoamide:NAD+ oxidoreductase, EC 1.8.1.4
   NAD + Dihydrolipoamide <=> NADH + H+ + Lipoamide  (cytosol)
   Genes: HD_RS06620 or HD_RS06620

170. isohexadecanoyl-lipoteichoic acid synthesis (n=24), linked, N-acetylglucosamine substituted, EC 2.7.8.-
   24 UDP-N-acetylglucosamine + Isohexadecanoyllipoteichoic acid (n=24), linked, unsubstituted <=> 24 UDP + Isohexadecanoyllipoteichoic acid (n=24), linked, N-acetyl-D-glucosamine  (cytosol)
   Genes: HD_RS07585

171. 8-methyl-trans-non-2-enoyl-ACP:NAD+ oxidoreductase (A-specific), EC 1.3.1.0
   NADH + H+ + 8-methyl-trans-non-2-enoyl-ACP => NAD + 8-methyl-nonanoyl-ACP  (cytosol)
   Genes: HD_RS05170

172. 8-methyl-nonanoyl-ACP:malonyl-[acyl-carrier-protein] C-acyltransferase (decarboxylating), EC 2.3.1.0
   Malonyl-acyl-carrierprotein- + 8-methyl-nonanoyl-ACP => CO2 + ACP + 10-methyl-3-oxo-undecanoyl-ACP  (cytosol)
   Genes: HD_RS03145

173. rxn04133
   H2O + 5-Hydroxyisourate => CO2 + H+ + Allantoin  (cytosol)

174. myristoyl-lipoteichoic acid synthesis (n=24), linked, N-acetylglucosamine substituted, EC 2.7.8.-
   24 UDP-N-acetylglucosamine + Myristoyllipoteichoic acid (n=24), linked, unsubstituted <=> 24 UDP + Myristoyllipoteichoic acid (n=24), linked, N-acetyl-D-glucosamine  (cytosol)
   Genes: HD_RS07585

175. protein-dithiol:NADP+ oxidoreductase, EC 1.8.1.8
   NADP + Protein dithiol <=> NADPH + H+ + Protein disulfide  (cytosol)
   Genes: HD_RS03320

176. trans-Octodec-2-enoyl-ACP:NAD+ oxidoreductase (A-specific), EC 1.3.1.0
   NADH + H+ + trans-Octodec-2-enoyl-ACP => NAD + Octodecanoyl-ACP  (cytosol)
   Genes: HD_RS05170

177. isotetradecanoyl-lipoteichoic acid synthesis (n=24), linked, N-acetylglucosamine substituted, EC 2.7.8.-
   24 UDP-N-acetylglucosamine + Isotetradecanoyllipoteichoic acid (n=24), linked, unsubstituted <=> 24 UDP + Isotetradecanoyllipoteichoic acid (n=24), linked, N-acetyl-D-glucosamine  (cytosol)
   Genes: HD_RS07585

178. Allantoin amidohydrolase, EC 3.5.2.5
   Allantoate => H2O + Allantoin  (cytosol)

179. 2-octaprenyl-6-methoxyphenol hydroxylase
   O2 + 2-Octaprenyl-6-methoxyphenol => H2O + 2-Octaprenyl-6-methoxy-1,4-benzoquinone  (cytosol)

180. 2-Acetolactate pyruvate-lyase (carboxylating), EC 2.2.1.6
   Pyruvate + 2-Hydroxyethyl-ThPP => TPP + ALCTT  (cytosol)

181. methyisocitrate lyase, mitochondrial, EC 4.1.3.30
   Pyruvate + Succinate => 2-Methylcitrate  (cytosol)

182. stearoyl-cardiolipin synthase
   2 Phosphatidylglycerol dioctadecanoyl => Glycerol + Stearoylcardiolipin (B. subtilis)  (cytosol)

183. (S)-2-methylbutanoyl-CoA:oxygen 2,3-oxidoreductase, EC 1.3.99.2
   2 H2O + 2 Tiglyl-CoA => O2 + 2 2-Methylbutyryl-CoA  (cytosol)

184. (S)-2-Aceto-2-hydroxybutanoate pyruvate-lyase (carboxylating), EC 2.2.1.6
   2-Oxobutyrate + 2-Hydroxyethyl-ThPP => TPP + 2-Aceto-2-hydroxybutanoate  (cytosol)

185. rxn00050, EC 1.14.13.-
   2 Hydantoin-propionate => O2 + 2 H+ + 2 4-Imidazolone-5-propanoate  (cytosol)

186. peptide-methionine:thioredoxin-disulfide S-oxidoreductase, EC 1.8.4.12
   H2O + trdox + Peptide-L-methionine <=> trdrd + Peptide-L-methionine (R)-S-oxide  (cytosol)
   Genes: HD_RS05265

187. hydrogen peroxide reductase (thioredoxin), EC 1.11.1.-
   H2O2 + trdrd => 2 H2O + trdox  (cytosol)
   Genes: HD_RS07405

188. acetyl-phosphate ammonia:thioredoxin disulfide oxidoreductase(glycine-forming), EC 1.21.4.2
   H2O + NH3 + Acetylphosphate + trdox => Phosphate + Glycine + H+ + trdrd  (cytosol)

189. S-Adenosyl-L-methionine hydrolase, EC 3.3.1.2
   H+ + 5-Methylthioadenosine + L-Homoserine => H2O + S-Adenosyl-L-methionine  (cytosol)

190. Spermidine synthase
   S-Adenosyl-L-methionine + Putrescine => CO2 + 5-Methylthioadenosine + Spermidine  (cytosol)

191. 5,10-Methylenetetrahydrofolate:tRNA-UpsiC (uracil-5-)-methyltransferase, EC 2.1.1.74
   5-10-Methylenetetrahydrofolate + FADH2 + tRNA UpsiC => FAD + H+ + Tetrahydrofolate + tRNA TpsiC  (cytosol)

192. S-Adenosyl-L-methionine:tRNA (uracil-5-)-methyltransferase, EC 2.1.1.35
   S-Adenosyl-homocysteine + H+ + tRNA TpsiC => S-Adenosyl-L-methionine + tRNA UpsiC  (cytosol)